One subsystem of 638_or_mb1_mdr_rdr_dp_mb2_lib_bz_fix (JorgeAEP/JorgeEspejel_MasterThesis), a genome-scale metabolic model of an organism or community that the file does not name: 3 reactions and 2 genes.
The model file names no subsystems; reactions are grouped by the subsystem or pathway that their identifiers have in BiGG, VMH, KEGG or MetaCyc, so a group may be only a fragment of its pathway.

1. Dihydropyrimidinase (dihydrothymine), EC 3.5.2.2
   5,6-Dihydrothymine + H2O -> 3-Ureidoisobutyrate + H+  (cytosol)
   Genes: PIEJJB_03680
   Rhea 37335, 37336; MetaNetX MNXR97433

2. Beta-ureidopropionase (D-3-amino-isobutanoate forming)
   3-Ureidoisobutyrate + H2O + 2 H+ -> D-3-Amino-isobutanoate + CO2 + Ammonium  (cytosol)
   Genes: PIEJJB_01098
   MetaNetX MNXR96346

3. Dihydrothymin dehydrogenase (NADP), EC 1.3.1.2
   5,6-Dihydrothymine + Nicotinamide adenine dinucleotide phosphate <-> H+ + Nicotinamide adenine dinucleotide phosphate - reduced + Thymine  (cytosol)
   MetaNetX MNXR97815

Genes: PIEJJB_01098, PIEJJB_03680

Subsystem: Pyrimidine catabolism